One subsystem of AGORA2 Blautia nov ERR2230061, a genome-scale metabolic model of Blautia nov ERR2230061, version 2.01: 4 reactions and 6 genes.

1. Oxaloacetate Decarboxylase, EC 1.1.1.38, 1.1.1.40, 4.1.1.-, 4.1.1.3
   H+ + Oxaloacetate → CO2 + Pyruvate  (cytosol)
   Genes: ERR2230061.contigs.RAST.CDS.2340 or (ERR2230061.contigs.RAST.CDS.3992 or ERR2230061.contigs.RAST.CDS.2339)

2. ATP:(R)-Glycerate 3-Phosphotransferase Ec:2.7.1.31
   ATP + D-glycerate → 3-Phospho-D-glycerate + ADP + H+  (cytosol)
   Genes: ERR2230061.contigs.RAST.CDS.2550 or ERR2230061.contigs.RAST.CDS.604

3. Isocitrate:NADP+ Oxidoreductase (Decarboxylating) Ec:1.1.1.42
   Isocitrate + NADP+ ⇌ oxalatosuccinate(3-) + H+ + NADPH  (cytosol)
   Genes: ERR2230061.contigs.RAST.CDS.1502

4. Oxalosuccinate:NADP+ Oxidoreductase (Decarboxylating) Ec:1.1.1.42
   oxalatosuccinate(3-) + H+ → 2-Oxoglutarate + CO2  (cytosol)
   Genes: ERR2230061.contigs.RAST.CDS.1502

Genes: ERR2230061.contigs.RAST.CDS.2340, ERR2230061.contigs.RAST.CDS.3992, ERR2230061.contigs.RAST.CDS.2339, ERR2230061.contigs.RAST.CDS.1502, ERR2230061.contigs.RAST.CDS.2550, ERR2230061.contigs.RAST.CDS.604

Subsystem: Unassigned